471876.6 (emmamglass/Bacterial_Pathogens_GENRE_Database): Riboflavin metabolism
Organism: Streptococcus pyogenes NZ131
5 reactions and 9 genes.
The model file names no subsystems; reactions are grouped by the subsystem or pathway that their identifiers have in BiGG, VMH, KEGG or MetaCyc, so a group may be only a fragment of its pathway.
The model names genes by KEGG entries, such as vil:CFK37_11325. These are probably homologs, not this organism's own genes.

1. 5-amino-6-(5-phosphoribitylamino)uracil phosphatase (rxn31834_c), EC 3.1.3.-, 3.1.3.104
   5-Amino-6--5-phosphoribitylaminouracil + H2O -> 4--1-D-Ribitylamino-5-aminouracil + Phosphate  (cytosol)
   Genes: vil:CFK37_11325 or soz:Spy49_1352 or soz:Spy49_1353 or bmet:BMMGA3_09445 or bay:RBAM_004270 or bthv:CQJ30_07105

2. FAD nucleotidohydrolase (rxn00121_c), EC 3.6.1.18, 3.6.1.9
   FAD + H2O -> FMN + AMP + 2 H+  (cytosol)

3. ATP:riboflavin 5'-phosphotransferase (rxn32424_c), EC 2.7.1.26
   Riboflavin + ATP <-> ADP + FMN  (cytosol)
   Genes: sbr:SY1_23010 or soz:Spy49_0992c

4. ATP:FMN adenylyltransferase (rxn33129_c), EC 2.7.7.2
   ATP + FMN -> FAD + PPi  (cytosol)
   Genes: sbr:SY1_23010 or soz:Spy49_0992c

5. Fmn Hydrolase (rxn38689_c), EC 3.1.3.-, 3.1.3.102, 3.1.3.2
   H2O + FMN -> Phosphate + H+ + Riboflavin  (cytosol)
   Genes: spy:SPy_1113